One subsystem of Model Exported from COBRA Toolbox (emilpaulitz/PCM), a genome-scale metabolic model of an organism or community that the file does not name: 5 reactions and 10 genes.

1. protoheme,NADPH---hemoprotein reductase:oxygen oxidoreductase (alpha-methene-oxidizing, hydroxylating), EC 1.14.14.18
   3 O2, oxygen + 5 H+, proton + 3 [Reduced NADPH---hemoprotein reductase] + Heme -> 3 H2O, water + 3 [Oxidized NADPH---hemoprotein reductase] + Fe2+ + CO + Biliverdin  (chloroplast)
   Genes: At1g58300 or At1g69720 or At2g26670
   Note: Imported from aragem model, gpr from Uniprot

2. (3Z)-phytochromobilin:ferredoxin oxidoreductase, EC 1.3.7.4
   4 H+, proton + 2 Reduced ferredoxin + Biliverdin -> 2 Oxidized ferredoxin + (3Z)-Phytochromobilin  (chloroplast)
   Genes: At3g09150
   Note: Evidence and GPR from Uniprot or BRENDA

3. protoheme,reduced ferredoxin:oxygen oxidoreductase (alpha-methene-oxidizing, hydroxylating), EC 1.14.15.20
   3 O2, oxygen + 8 H+, proton + 6 Reduced ferredoxin + Heme -> 3 H2O, water + 6 Oxidized ferredoxin + Fe2+ + CO + Biliverdin  (chloroplast)
   Genes: A0ABD1G529 or A0ABD1G539 or A0ABD1G567
   Note: Imported from aragem model, gpr from Uniprot

4. pheophorbide-a,ferredoxin:oxygen oxidoreductase (biladiene-forming), EC 1.14.15.17
   O2, oxygen + 2 H+, proton + 2 Reduced ferredoxin + Pheophorbide a -> 2 Oxidized ferredoxin + Red chlorophyll catabolite  (chloroplast)
   Genes: At3g44880
   Note: Imported from aragem model, gpr from Uniprot

5. coproporphyrinogen-III:S-adenosyl-L-methionine oxidoreductase(decarboxylating), EC 1.3.98.3
   2 S-Adenosylmethionine + Coproporphyrinogen_III -> 2 CO2, carbon dioxide + 2 L-Methionine + Protoporphyrinogen_IX + 2 5'-Deoxyadenosine  (chloroplast)
   Genes: Potri.015G090400 or Potri.012G092900
   Note: Evidence and GPR from Uniprot or BRENDA

Genes: At1g58300, At1g69720, At2g26670, A0ABD1G529, A0ABD1G539, A0ABD1G567, At3g44880, At3g09150, Potri.015G090400, Potri.012G092900

Subsystem: Porphyrin metabolism